Galactose metabolism in Gardnerella vaginalis JCP8151A
Subsystem of 1261067.4 (emmamglass/Gardnerella_Pangenome), a genome-scale metabolic model of Gardnerella vaginalis JCP8151A. It holds 6 reactions and 8 genes.
The model file names no subsystems; reactions are grouped by the subsystem or pathway that their identifiers have in BiGG, VMH, KEGG or MetaCyc, so a group may be only a fragment of its pathway.
Gene identifiers with a prefix, such as arh:AHiyo8_44430, appear to be sequence matches in KEGG and can belong to other species.

1. Galactan Galactohydrolase, EC 3.2.1.145, 3.2.1.23
   H2O => beta D-Galactose  (cytosol)
   Genes: arh:AHiyo8_44430 or lrs:PX52LOC_03356

2. Lactose galactohydrolase, EC 3.2.1.108
   beta-Lactose + H2O <=> beta D-Galactose + ALPHA-D-GLUCOSE  (cytosol)
   Genes: lrs:PX52LOC_03356

3. Sucrose Alpha-Glucohydrolase, EC 3.2.1.10, 3.2.1.20, 3.2.1.26
   Sucrose + H2O <=> D-Fructose + ALPHA-D-GLUCOSE  (cytosol)
   Genes: gvh:HMPREF9231_0082

4. 4-epimerase, EC 5.1.3.2
   UDP-glucose <=> UDP-galactose  (cytosol)
   Genes: gva:HMPREF0424_1119 or con:TQ29_09885

5. UDP-D-galactopyranose furanomutase, EC 5.4.99.9
   UDP-galactose <=> UDP-D-galacto-1,4-furanose  (cytosol)
   Genes: lacy:A4V08_23345 or gvg:HMPREF0421_20414

6. UDPglucose:alpha-D-galactose-1-phosphate uridylyltransferase, EC 2.7.7.12
   D-Galactose 1-phosphate + UDP-glucose <=> UDP-galactose + Glucose-1-phosphate  (cytosol)
   Genes: gvg:HMPREF0421_21097

Genes: arh:AHiyo8_44430, lrs:PX52LOC_03356, gva:HMPREF0424_1119, con:TQ29_09885, lacy:A4V08_23345, gvg:HMPREF0421_20414, gvg:HMPREF0421_21097, gvh:HMPREF9231_0082